Transport, extracellular in an organism or community that the file does not name
Subsystem of CS_bin_1_pep (JianfengLiu1/Biohydrogen_GEMs_iMeta), a genome-scale metabolic model of an organism or community that the file does not name. It holds 16 reactions and 7 genes.
The model file names no subsystems; reactions are grouped by the subsystem or pathway that their identifiers have in BiGG, VMH, KEGG or MetaCyc, so a group may be only a fragment of its pathway.

1. Acetaldehyde reversible transport (ACALDt)
   Acetaldehyde [extracellular space] <-> Acetaldehyde [cytosol]
   Genes: none (spontaneous)
   MetaNetX MNXR95212

2. N-acetyl-D-mannosamine transport via PTS (ACMANApts)
   N-Acetyl-D-mannosamine [extracellular space] + Phosphoenolpyruvate [cytosol] -> N-Acetyl-D-mannosamine 6-phosphate [cytosol] + Pyruvate [cytosol]
   Genes: CS_bin_1_GM000764
   MetaNetX MNXR95275

3. N-acetylneuraminate proton symport (ACNAMt2)
   N-Acetylneuraminate [extracellular space] + H+ [extracellular space] -> N-Acetylneuraminate [cytosol] + H+ [cytosol]
   Genes: CS_bin_1_GM000106
   Rhea 28987, 28988; MetaNetX MNXR95291

4. L arganine reversible transport via proton symport (ARGt2r)
   L-Arginine [extracellular space] + H+ [extracellular space] -> L-Arginine [cytosol] + H+ [cytosol]
   Genes: CS_bin_1_GM000885
   MetaNetX MNXR95953

5. Benzoate transport (diffusion) (BZt)
   Benzoate [extracellular space] <-> Benzoate [cytosol]
   Genes: none (spontaneous)
   Rhea 32811, 32812; MetaNetX MNXR96370

6. CO2 transporter via diffusion (CO2t)
   CO2 [extracellular space] <-> CO2 [cytosol]
   Genes: none (spontaneous)
   MetaNetX MNXR96810

7. Deoxyribose transport via ABC system (DRIBabc)
   ATP [cytosol] + Deoxyribose [extracellular space] + H2O [cytosol] -> ADP [cytosol] + Deoxyribose [cytosol] + H+ [cytosol] + Phosphate [cytosol]
   Genes: CS_bin_1_GM000895
   MetaNetX MNXR97782

8. Fructose transport via PEP:Pyr PTS (f6p generating) (FRUpts2)
   D-Fructose [extracellular space] + Phosphoenolpyruvate [cytosol] -> D-Fructose 6-phosphate [cytosol] + Pyruvate [cytosol]
   Genes: CS_bin_1_GM000856
   MetaNetX MNXR99662

9. H2O transport via diffusion (H2Ot)
   H2O [extracellular space] <-> H2O [cytosol]
   Genes: none (spontaneous)
   Rhea 29667, 29668; MetaNetX MNXR98641

10. Potassium reversible transport  via proton symport (Kt2r)
   H+ [extracellular space] + Potassium [extracellular space] -> H+ [cytosol] + Potassium [cytosol]
   Genes: CS_bin_1_GM001614 or CS_bin_1_GM001615 or (CS_bin_1_GM001614 and CS_bin_1_GM001615)
   Rhea 28490, 28491; MetaNetX MNXR100951

11. Maltose transport in via proton symport (MALTt2)
   H+ [extracellular space] + Maltose [extracellular space] -> H+ [cytosol] + Maltose [cytosol]
   Genes: CS_bin_1_GM000106
   MetaNetX MNXR101365

12. Spermidine transport in via proton antiport (SPMDt3i)
   H+ [extracellular space] + Spermidine [cytosol] -> H+ [cytosol] + Spermidine [extracellular space]
   Rhea 28735, 28736; MetaNetX MNXR104497

Boundary reactions, cytosol, both ways: D-Aspartate.

Boundary reactions, extracellular space, leaves the system: Fe2+.

Boundary reactions, extracellular space, both ways: Glycolaldehyde; D-Xylose.

Genes: CS_bin_1_GM000764, CS_bin_1_GM000106, CS_bin_1_GM000885, CS_bin_1_GM000895, CS_bin_1_GM000856, CS_bin_1_GM001614, CS_bin_1_GM001615